Achromobacter xylosoxidans G1414 (cristalzucsd/Achromobacter_xylosoxidans), a genome-scale metabolic model of Achromobacter xylosoxidans: subsystems with one or two reactions
The model file names no subsystems; reactions are grouped by the subsystem or pathway that their identifiers have in BiGG, VMH, KEGG or MetaCyc, so a group may be only a fragment of its pathway.

Riboflavin metabolism
- H2O + FMN -> Phosphate + Riboflavin in the cytoplasm. Acid phosphatase (FMN) (EC 3.1.3.102, 3.1.3.2), encoded by fig|222.442.peg.339.

Butanoate metabolism
- H2O + CO2 <-> H+ + Bicarbonate in the cytoplasm. HCO3 equilibration reaction (EC 4.2.1.1), encoded by fig|222.442.peg.2100 or fig|222.442.peg.4032.

Nucleotides and nucleic acids
- O2 + 2 H2O + Urate -> Hydrogen peroxide + CO2 + Allantoin in the cytoplasm. Uricase (EC 1.7.3.3), encoded by fig|222.442.peg.6122.

Glycine, serine and threonine metabolism
- NAD+ + H2O + Betaine aldehyde -> 2 H+ + Glycine betaine + NADH in the cytoplasm. Betaine-aldehyde dehydrogenase (EC 1.2.1.8), encoded by fig|222.442.peg.2996.

Alternate Carbon and Nitrogen source, Amines and Polyamines Metabolism
- NADP+ + H2O + Betaine aldehyde -> 2 H+ + Glycine betaine + NADPH in the cytoplasm. Betaine-aldehyde dehydrogenase (EC 1.2.1.8), encoded by fig|222.442.peg.2996.

Sulfite metabolism
- Hydrogen cyanide + Thiosulfate -> Thiocyanate + H+ + Sulfite in the cytoplasm. Cyanide sulfurtransferase (EC 2.8.1.1), encoded by fig|222.442.peg.6298 or fig|222.442.peg.2035.

ROS Detoxification
- 2 H+ + 2 Superoxide anion -> O2 + Hydrogen peroxide in the cytoplasm. Superoxide dismutase (EC 1.15.1.1), encoded by fig|222.442.peg.1275 or fig|222.442.peg.1274 or fig|222.442.peg.795 or fig|222.442.peg.3755.
- 2 Hydrogen peroxide -> O2 + 2 H2O in the cytoplasm. Catalase (EC 1.11.1.21, 1.11.1.6), encoded by fig|222.442.peg.1891 or fig|222.442.peg.155 or fig|222.442.peg.155 or fig|222.442.peg.4526 or fig|222.442.peg.4526.

Other Amino Acid Metabolism
- NAD+ + Choline -> H+ + Betaine aldehyde + NADH in the cytoplasm. Choline dehydrogenase (EC 1.1.1.1), encoded by fig|222.442.peg.2582 or fig|222.442.peg.1706 or fig|222.442.peg.3145 or fig|222.442.peg.4479.

Alternate Carbon
- S-Adenosyl-L-methionine + Trans-Aconitate -> S-Adenosyl-L-homocysteine + E-3-carboxy-2-pentenedioate 6-methyl ester in the cytoplasm. Trans-aconitate methyltransferase (EC 2.1.1.144), encoded by fig|222.442.peg.3476.
- Trans-Aconitate <-> Cis-Aconitate in the cytoplasm. Aconitate isomerase (spontaneous) (EC 5.3.3.7), spontaneous (no gene).

Biomass and maintenance functions
- ATP + H2O -> H+ + ADP + Phosphate in the cytoplasm. ATP maintenance requirement (EC 3.6.1.5, 3.6.3.34, 3.6.3.20, 3.6.3.53, 3.6.3.8, 3.6.3.32, 3.6.4.12, 3.6.3.48, 3.6.3.40, 3.6.3.9, 3.6.3.23, 3.6.3.22, 3.6.3.54, 3.6.3.1, 3.6.1.8, 3.6.3.29, 3.6.3.17, 3.6.3.50, 3.6.3.39, 3.6.3.19, 3.6.3.4, 3.6.3.35, 3.6.3.16, 3.6.4.4, 3.6.3.37, 3.6.4.8, 3.6.3.31, 3.6.3.6, 3.6.4.5, 3.6.3.52, 3.6.3.2, 3.6.3.14, 3.6.3.51, 3.6.3.25, 3.6.3.38, 3.6.3.33, 3.6.3.43, 3.6.4.10, 3.6.4.13, 3.6.3.3, 3.6.3.10, 3.6.3.24, 3.6.3.44, 3.6.3.15, 3.6.3.5, 3.6.1.3, 3.6.1.15, 3.6.4.2, 3.6.4.3, 3.6.3.42, 3.6.3.11, 3.6.3.28, 3.6.3.30, 3.6.4.1, 3.6.4.11, 3.6.3.47, 3.6.4.6, 3.6.3.36, 3.6.3.21, 3.6.3.12, 3.6.3.18, 3.6.3.26, 3.6.3.27, 3.6.3.7, 3.6.4.9, 3.6.4.7, 3.6.3.46, 3.6.3.41, 3.6.3.49), no gene assigned.
- ATP + H2O -> H+ + ADP + Phosphate in the cytoplasm. Nucleoside-triphosphatase (ATP) (EC 3.6.1.5, 3.6.3.34, 3.6.3.20, 3.6.3.53, 3.6.3.8, 3.6.3.32, 3.6.4.12, 3.6.3.48, 3.6.3.40, 3.6.3.9, 3.6.3.23, 3.6.3.22, 3.6.3.54, 3.6.3.1, 3.6.1.8, 3.6.3.29, 3.6.3.17, 3.6.3.50, 3.6.3.39, 3.6.3.19, 3.6.3.4, 3.6.3.35, 3.6.3.16, 3.6.4.4, 3.6.3.37, 3.6.4.8, 3.6.3.31, 3.6.3.6, 3.6.4.5, 3.6.3.52, 3.6.3.2, 3.6.3.14, 3.6.3.51, 3.6.3.25, 3.6.3.38, 3.6.3.33, 3.6.3.43, 3.6.4.10, 3.6.4.13, 3.6.3.3, 3.6.3.10, 3.6.3.24, 3.6.3.44, 3.6.3.15, 3.6.3.5, 3.6.1.3, 3.6.1.15, 3.6.4.2, 3.6.4.3, 3.6.3.42, 3.6.3.11, 3.6.3.28, 3.6.3.30, 3.6.4.1, 3.6.4.11, 3.6.3.47, 3.6.4.6, 3.6.3.36, 3.6.3.21, 3.6.3.12, 3.6.3.18, 3.6.3.26, 3.6.3.27, 3.6.3.7, 3.6.4.9, 3.6.4.7, 3.6.3.46, 3.6.3.41, 3.6.3.49), encoded by fig|222.442.peg.6237 or fig|222.442.peg.5740.

Selenoamino acid metabolism
- ATP + H2O + Selenide -> Phosphate + AMP + Selenophosphate in the cytoplasm. Selenophosphate synthase (EC 2.7.9.3), encoded by fig|222.442.peg.4922.

Cofactor and Prosthetic Group Metabolism
- Hydrogen peroxide + Reduced thioredoxin -> Oxidized thioredoxin + 2 H2O in the cytoplasm. Hydrogen peroxide reductase (thioredoxin) (EC 1.11.1.15, 1.11.1.16), encoded by (fig|222.442.peg.5954 and fig|222.442.peg.5955) or fig|222.442.peg.6387 or fig|222.442.peg.2203 or fig|222.442.peg.1545 or fig|222.442.peg.832 or fig|222.442.peg.1529.

Iron uptake and metabolism
- 2 Flavodoxin semi oxidized + NADPH -> 2 Flavodoxin reduced + H+ + NADP+ in the cytoplasm. Flavodoxin reductase (NADPH), encoded by fig|222.442.peg.5990.

Benzoate degradation
- 3-Oxoadipyl-CoA + CoA -> Acetyl-CoA + Succinyl-CoA in the cytoplasm. 3-oxoadipyl-CoA thiolase (EC 2.3.1.16, 2.3.1.174), encoded by fig|222.442.peg.4663 or fig|222.442.peg.2494 or fig|222.442.peg.1263 or fig|222.442.peg.952 or fig|222.442.peg.616 or fig|222.442.peg.610 or fig|222.442.peg.375 or fig|222.442.peg.370 or fig|222.442.peg.60 or fig|222.442.peg.800.

Glutathione metabolism
- 2 Reduced glutathione + Hydrogen peroxide -> 2 H2O + Oxidized glutathione in the cytoplasm. Glutathione peridoxase (EC 1.11.1.9), encoded by fig|222.442.peg.2203.

Terpenoid backbone biosynthesis
- Hydroxymethylglutaryl CoA -> Acetyl-CoA + Acetoacetate in the cytoplasm. Hydroxymethylglutaryl-CoA lyase (EC 4.1.3.4), encoded by fig|222.442.peg.4138.